One subsystem of AGORA2 Escherichia coli EC4013, a genome-scale metabolic model of Escherichia coli EC4013, version 2.01: 21 reactions and 16 genes.

reaction | equation | compartment | EC | gene rule | PMID
adenosylcobinamide amidohydrolase | adenosyl-cobyric acid + 1-Aminopropan-2-ol <-> Adenosyl cobinamide + H2O | cytosol | 3.5.1.90 | WP_001322278.1 | -
Adenosyl cobinamide kinase | Adenosyl cobinamide + ATP -> Adenosyl cobinamide phosphate + ADP + H+ | cytosol | 2.7.1.156 | ECEC4013_RS0126995 or (WP_000951872.1 or ECEC4013_RS23205) | -
Adenosyl cobinamide phosphate guanyltransferase | Adenosyl cobinamide phosphate + GTP + H+ -> Adenosine-GDP-cobinamide + Diphosphate | cytosol | 2.7.1.156 | 1005529.3.2802_35.peg | -
Adenosylcobalamin 5-phosphate synthase | Adenosine-GDP-cobinamide + N1-(alpha-D-ribosyl)-5,6-dimethylbenzimidazole -> Adenosylcobalamin + GMP + H+ | cytosol | 3.1.3.73 | 1005529.3.2801_37.peg | -
cob(I)alamin adenosyltransferase | ATP + Cob(I)alamin + H+ <-> Adenosylcobalamin + triphosphate(5-) | cytosol | 2.5.1.17 | - | -
Cobinamide adenyltransferase | ATP + Cobinamide + H+ <-> Adenosyl cobinamide + triphosphate(5-) | cytosol | 2.5.1.17 | ECEC4013_RS15285 or ECEC4013_RS19970 | -
Adenosyl cobinamide kinase (GTP) | Adenosyl cobinamide + GTP -> Adenosyl cobinamide phosphate + GDP + H+ | cytosol | 2.7.1.156 | ECEC4013_RS0126995 or (ECEC4013_RS23205 or WP_000951872.1) | -
adenosylcobinamide-phosphate synthase | adenosyl-cobyric acid + 1-Aminopropan-2-ol + ATP -> Adenosyl cobinamide + ADP + H+ + phosphate | cytosol | 6.3.1.10 | 1005529.3.1674.peg | -
adenosylcobinamide-phosphate synthase | adenosyl-cobyric acid + D-1-Aminopropan-2-ol O-phosphate + ATP -> Adenosyl cobinamide phosphate + ADP + H+ + phosphate | cytosol | 6.3.1.10 | 1005529.3.1674.peg | -
precorrin-4 C11-methyltransferase | S-Adenosyl-L-methionine + cobalt-precorrin 4 -> S-Adenosyl-L-homocysteine + cobalt-precorrin 5 + H+ | cytosol | 2.1.1.133 | - | -
S adenosyl L methionine precorrin 1 C methyltransferase | S-Adenosyl-L-methionine + Precorrin 1 <-> S-Adenosyl-L-homocysteine + dihydrosirohydrochlorin | cytosol | - | ECEC4013_RS04640 | -
S adenosyl L methionine uroporphyrinogen III C methyltransferase | S-Adenosyl-L-methionine + Uroporphyrinogen III <-> S-Adenosyl-L-homocysteine + H+ + Precorrin 1 | cytosol | - | ECEC4013_RS04640 | -
sirohydrochlorin dehydrogenase (NAD) | dihydrosirohydrochlorin + NAD+ -> H+ + NADH + sirohydrochlorin | cytosol | 1.3.1.76, 2.1.1.107 | 1005529.3.4309_1.peg or 1005529.3.4309_1.peg | -
sirohydrochlorin ferrochelatase | Fe2+ + sirohydrochlorin -> 3 H+ + Siroheme | cytosol | 2.1.1.107, 1.3.1.76, 4.99.1.4 | ECEC4013_RS04640 | -
precorrin-5 C1-methyltransferase | S-Adenosyl-L-methionine + cobalt-precorrin 5 + H2O -> Acetaldehyde + S-Adenosyl-L-homocysteine + cobalt-precorrin 6 + H+ | cytosol | 2.1.1.- | - | -
Oxygen Independent coproporphyrinogen-III oxidase | 2 S-Adenosyl-L-methionine + Coproporphyrinogen III -> 2 CO2 + 2 5-Deoxyadenosine + 2 L-methionine + Protoporphyrinogen IX | cytosol | 1.3.99.22 | ECEC4013_RS01805 | -
protoporphyrinogen oxidase (anaerobic) | 3 Fumarate + Protoporphyrinogen IX -> Protoporphyrin + 3 Succinate | cytosol | 1.3.3.4 | ECEC4013_RS01860 | -
cob(II)yrinic acid a,c-diamide reductase | 2 Cob(II)yrinate a,c diamide + NADH -> 2 Cob(I)yrinate a,c diamide + H+ + NAD+ | cytosol | 1.16.8.1 | - | -
cob(I)yrinic acid a,c-diamide adenosyltransferase | ATP + Cob(I)yrinate a,c diamide + H+ -> Adenosyl cobyrinate diamide + triphosphate(5-) | cytosol | 2.5.1.17 | 1005529.3.1059_31.peg or 1005529.3.2002_31.peg | -
L threonine kinase | ATP + L-threonine -> ADP + H+ + L-Threonine O-3-phosphate | cytosol | 2.7.1.177 | - | -
alpha-ribazole 5-phosphate phosphatase | N1-(5-Phospho-alpha-D-ribosyl)-5,6-dimethylbenzimidazole + H2O -> phosphate + N1-(alpha-D-ribosyl)-5,6-dimethylbenzimidazole | cytosol | 3.1.3.- | ECEC4013_RS20375 | -

Subsystem: Vitamin B12 metabolism